AGORA2 Streptococcus pneumoniae EU NP02: genome-scale metabolic model of Streptococcus pneumoniae EU NP02 (version 2.01)
AGORA2 reconstructs the metabolism of human-associated microbes: drafts from KBase/ModelSEED refined with the DEMETER pipeline (Heinken et al. 2023, PMID 36658342).

The model has 1107 reactions, 955 metabolites and 627 genes. Metabolites by compartment: cytosol 808, extracellular space 147.

Subsystems (reactions, genes):
- Exchange/demand reaction: 160, 108
- Transport, extracellular: 143, 114
- Glycerophospholipid metabolism: 123, 16
- Fatty acid synthesis: 92, 3
- Nucleotide interconversion: 53, 24
- Cell wall biosynthesis: 52, 19
- Glycolysis/gluconeogenesis: 30, 29
- Folate metabolism: 23, 17
- Valine, leucine, and isoleucine metabolism: 22, 12
- Pyrimidine synthesis: 22, 15
- Ubiquinone and other terpenoid-quinone biosynthesis: 21, 0
- Starch and sucrose metabolism: 19, 7
- Methionine and cysteine metabolism: 18, 20
- Peptide metabolism: 18, 2
- Pentose phosphate pathway: 18, 18
- Pyruvate metabolism: 15, 18
- Arginine and proline metabolism: 14, 10
- Aminosugar metabolism: 14, 20
- Vitamin B12 metabolism: 11, 1
- Purine synthesis: 11, 9
- Vitamin B2 metabolism: 11, 9
- Glycine, serine, alanine, and threonine metabolism: 11, 8
- Phenylalanine metabolism: 11, 12
- NAD metabolism: 11, 9
- Galactose metabolism: 10, 14
- CoA synthesis: 9, 8
- Terpenoid backbone biosynthesis: 9, 1
- Thiamine metabolism: 9, 12
- Lysine metabolism: 8, 7
- Alanine and aspartate metabolism: 8, 9
- Tryptophan metabolism: 8, 11
- Plant polysaccharide degradation: 8, 1
- Purine catabolism: 7, 5
- Heme synthesis: 7, 2
- Pyrimidine catabolism: 7, 7
- Fructose and mannose metabolism: 7, 7
- Pentose and glucuronate interconversions: 6, 5
- Glutamate metabolism: 6, 5
- Glutathione metabolism: 5, 3
- Drug metabolism: 5, 3
- Squalene and cholesterol synthesis: 5, 5
- Vitamin B6 metabolism: 4, 5
- Butanoate metabolism: 4, 6
- Reactions with no subsystem: 4, 5
- Urea cycle: 4, 2
- Tetrahydrobiopterin metabolism: 3, 2
- Cholesterol metabolism: 3, 2
- Hyaluronan metabolism: 3, 0
- Inositol phosphate metabolism: 3, 1
- Propanoate metabolism: 3, 4
- Tyrosine metabolism: 3, 4
- Fatty acid oxidation: 2, 3
- Nucleotide salvage pathway: 2, 3
- Citric acid cycle: 2, 0
- Nucleotide sugar metabolism: 2, 2
- Lipopolysaccharide biosynthesis: 2, 2
- tRNA Charging: 2, 1
- ROS detoxification: 2, 2
- Benzoate degradation: 1, 1
- Ascorbate and aldarate metabolism: 1, 1
- Biotin metabolism: 1, 3
- Miscellaneous: 1, 1
- Biosynthesis of siderophore group nonribosomal peptides: 1, 1
- Glyoxylate and dicarboxylate metabolism: 1, 1
- Oxidative phosphorylation: 1, 1
- Lipoate metabolism: 1, 1
- Others: 1, 2
- Sulfur metabolism: 1, 2
- Methane metabolism: 1, 0
- Unassigned: 1, 3